Pathway: Biosynthesis of amino acids - Propionibacterium freudenreichii subsp. freudenreichii DSM 20271
KEGG pathway pfre01230
Organism: Propionibacterium freudenreichii subsp. freudenreichii DSM 20271 (Prokaryotes > Bacteria > Actinomycetota > Propionibacterium)
Projected from a reference pathway through KEGG orthologs, so not all of it need apply to this organism.
Class: Pathway map

This map presents a modular architecture of the biosynthesis pathways of twenty amino acids, which may be viewed as consisting of the core part and its extensions. The core part is the KEGG module for conversion of three-carbon compounds from glyceraldehyde-3P to pyruvate, together with the pathways around serine and glycine. This KEGG module is the most conserved one in the KEGG MODULE database and is found in almost all the completely sequenced genomes. The extensions are the pathways containing the reaction modules RM001, RM033, RM032, and RM002 for biosynthesis of branched-chain amino acids (left) and basic amino acids (bottom), and the pathways for biosynthesis of histidine and aromatic amino acids (top right). It is interesting to note that the so-called essential amino acids that cannot be synthesized in human and other organisms generally appear in these extensions. Furthermore, the bottom extension of basic amino acids appears to be most divergent containing multiple pathways for lysine biosynthesis and multiple gene sets for arginine biosynthesis.

Valine/isoleucine biosynthesis, pyruvate => valine / 2-oxobutanoate => isoleucine (module M00019, complete in this genome):
(1) Pyruvate => (S)-2-Acetolactate. (S)-2-Acetolactate + CO2 <=> 2 Pyruvate (R00226, EC 2.2.1.6). Catalysed by acetolactate synthase I/II/III large subunit: RM25_1279; acetolactate synthase I/III small subunit: RM25_1278.
(2) (S)-2-Acetolactate <=> 3-Hydroxy-3-methyl-2-oxobutanoic acid (R05071, EC 1.1.1.86). Catalysed by ketol-acid reductoisomerase: RM25_1277.
(3) 3-Hydroxy-3-methyl-2-oxobutanoic acid => (R)-2,3-Dihydroxy-3-methylbutanoate. (R)-2,3-Dihydroxy-3-methylbutanoate + NADP+ <=> 3-Hydroxy-3-methyl-2-oxobutanoic acid + NADPH + H+ (R04440, EC 1.1.1.86). Catalysed by ketol-acid reductoisomerase: RM25_1277.
Alternative to steps 2-3: (S)-2-Acetolactate => (R)-2,3-Dihydroxy-3-methylbutanoate. (R)-2,3-Dihydroxy-3-methylbutanoate + NADP+ <=> (S)-2-Acetolactate + NADPH + H+ (R04439, EC 1.1.1.86). Catalysed by ketol-acid reductoisomerase: RM25_1277.
(4) (R)-2,3-Dihydroxy-3-methylbutanoate => 3-Methyl-2-oxobutanoic acid. (R)-2,3-Dihydroxy-3-methylbutanoate <=> 3-Methyl-2-oxobutanoic acid + H2O (R04441, EC 4.2.1.9). Catalysed by dihydroxy-acid dehydratase: RM25_1807.
(5) 3-Methyl-2-oxobutanoic acid <=> L-Valine. L-Valine + 2-Oxoglutarate <=> 3-Methyl-2-oxobutanoic acid + L-Glutamate (R01214, EC 2.6.1.42). Catalysed by branched-chain amino acid aminotransferase: RM25_0860.
(6) New starting compound: 2-Oxobutanoate => (S)-2-Aceto-2-hydroxybutanoate. Pyruvate + 2-Oxobutanoate <=> (S)-2-Aceto-2-hydroxybutanoate + CO2 (R08648, EC 2.2.1.6). Catalysed by acetolactate synthase I/II/III large subunit: RM25_1279; acetolactate synthase I/III small subunit: RM25_1278.
(7) (S)-2-Aceto-2-hydroxybutanoate <=> (R)-3-Hydroxy-3-methyl-2-oxopentanoate (R05069, EC 1.1.1.86). Catalysed by ketol-acid reductoisomerase: RM25_1277.
(8) (R)-3-Hydroxy-3-methyl-2-oxopentanoate => (R)-2,3-Dihydroxy-3-methylpentanoate. (R)-2,3-Dihydroxy-3-methylpentanoate + NADP+ <=> (R)-3-Hydroxy-3-methyl-2-oxopentanoate + NADPH + H+ (R05068, EC 1.1.1.86). Catalysed by ketol-acid reductoisomerase: RM25_1277.
(9) (R)-2,3-Dihydroxy-3-methylpentanoate => (S)-3-Methyl-2-oxopentanoic acid. (R)-2,3-Dihydroxy-3-methylpentanoate <=> (S)-3-Methyl-2-oxopentanoic acid + H2O (R05070, EC 4.2.1.9). Catalysed by dihydroxy-acid dehydratase: RM25_1807.
(10) (S)-3-Methyl-2-oxopentanoic acid <=> L-Isoleucine. L-Isoleucine + 2-Oxoglutarate <=> (S)-3-Methyl-2-oxopentanoic acid + L-Glutamate (R02199, EC 2.6.1.42). Catalysed by branched-chain amino acid aminotransferase: RM25_0860.

Lysine biosynthesis, succinyl-DAP pathway, aspartate => lysine (module M00016, complete in this genome):
(1) L-Aspartate => 4-Phospho-L-aspartate. ATP + L-Aspartate <=> ADP + 4-Phospho-L-aspartate (R00480, EC 2.7.2.4). Catalysed by aspartate kinase: RM25_0365.
(2) 4-Phospho-L-aspartate => L-Aspartate 4-semialdehyde. L-Aspartate 4-semialdehyde + Orthophosphate + NADP+ <=> 4-Phospho-L-aspartate + NADPH + H+ (R02291, EC 1.2.1.11). Catalysed by aspartate-semialdehyde dehydrogenase: RM25_1916.
(3) L-Aspartate 4-semialdehyde => (2S,4S)-4-Hydroxy-2,3,4,5-tetrahydrodipicolinate. L-Aspartate 4-semialdehyde + Pyruvate <=> (2S,4S)-4-Hydroxy-2,3,4,5-tetrahydrodipicolinate + H2O (R10147, EC 4.3.3.7). Catalysed by 4-hydroxy-tetrahydrodipicolinate synthase: RM25_1533.
(4) (2S,4S)-4-Hydroxy-2,3,4,5-tetrahydrodipicolinate => 2,3,4,5-Tetrahydrodipicolinate. 2,3,4,5-Tetrahydrodipicolinate + NAD+ + H2O <=> (2S,4S)-4-Hydroxy-2,3,4,5-tetrahydrodipicolinate + NADH + H+ (R04198, EC 1.17.1.8). Catalysed by 4-hydroxy-tetrahydrodipicolinate reductase: RM25_1377. Alternatively: 2,3,4,5-Tetrahydrodipicolinate + NADP+ + H2O <=> (2S,4S)-4-Hydroxy-2,3,4,5-tetrahydrodipicolinate + NADPH + H+ (R04199, EC 1.17.1.8). Catalysed by 4-hydroxy-tetrahydrodipicolinate reductase: RM25_1377.
(5) 2,3,4,5-Tetrahydrodipicolinate => N-Succinyl-2-L-amino-6-oxoheptanedioate. Succinyl-CoA + 2,3,4,5-Tetrahydrodipicolinate + H2O <=> CoA + N-Succinyl-2-L-amino-6-oxoheptanedioate (R04365, EC 2.3.1.117). Catalysed by 2,3,4,5-tetrahydropyridine-2,6-dicarboxylate N-succinyltransferase: RM25_1542.
(6) N-Succinyl-2-L-amino-6-oxoheptanedioate => N-Succinyl-LL-2,6-diaminoheptanedioate. N-Succinyl-LL-2,6-diaminoheptanedioate + 2-Oxoglutarate <=> N-Succinyl-2-L-amino-6-oxoheptanedioate + L-Glutamate (R04475, EC 2.6.1.17). Catalysed by acetylornithine/N-succinyldiaminopimelate aminotransferase: RM25_1318.
(7) N-Succinyl-LL-2,6-diaminoheptanedioate => LL-2,6-Diaminoheptanedioate. N-Succinyl-LL-2,6-diaminoheptanedioate + H2O <=> Succinate + LL-2,6-Diaminoheptanedioate (R02734, EC 3.5.1.18). Catalysed by succinyl-diaminopimelate desuccinylase: RM25_0181, RM25_1541.
(8) LL-2,6-Diaminoheptanedioate <=> meso-2,6-Diaminoheptanedioate (R02735, EC 5.1.1.7). Catalysed by diaminopimelate epimerase: RM25_0888.
(9) meso-2,6-Diaminoheptanedioate => L-Lysine. meso-2,6-Diaminoheptanedioate <=> L-Lysine + CO2 (R00451, EC 4.1.1.20). Catalysed by diaminopimelate decarboxylase: RM25_1145, RM25_2298.

Methionine biosynthesis, aspartate => homoserine => methionine (module M00017, complete in this genome):
(1) L-Aspartate => 4-Phospho-L-aspartate. Reaction R00480 (RM25_0365), as in step 1 of module M00016.
(2) 4-Phospho-L-aspartate => L-Aspartate 4-semialdehyde. Reaction R02291 (RM25_1916), as in step 2 of module M00016.
(3) L-Aspartate 4-semialdehyde => L-Homoserine. L-Homoserine + NAD+ <=> L-Aspartate 4-semialdehyde + NADH + H+ (R01773, EC 1.1.1.3). Catalysed by homoserine dehydrogenase: RM25_1144. Alternatively: L-Homoserine + NADP+ <=> L-Aspartate 4-semialdehyde + NADPH + H+ (R01775, EC 1.1.1.3). Catalysed by homoserine dehydrogenase: RM25_1144.
(4) L-Homoserine => O-Succinyl-L-homoserine. Succinyl-CoA + L-Homoserine <=> CoA + O-Succinyl-L-homoserine (R01777, EC 2.3.1.46). Catalysed by homoserine O-acetyltransferase/O-succinyltransferase: RM25_1077.
(5) O-Succinyl-L-homoserine => L-Cystathionine. O-Succinyl-L-homoserine + L-Cysteine <=> L-Cystathionine + Succinate (R03260, EC 2.5.1.48). Catalysed by cystathionine gamma-synthase: RM25_1768.
(6) From the product of step 3: L-Homoserine => O-Phospho-L-homoserine. ATP + L-Homoserine <=> ADP + O-Phospho-L-homoserine (R01771, EC 2.7.1.39). Catalysed by phosphoserine / homoserine phosphotransferase: RM25_1143.
(7) O-Phospho-L-homoserine => L-Cystathionine. Reaction R13363. No gene is listed for this step.
(8) L-Cystathionine => L-Homocysteine. L-Cystathionine + H2O <=> L-Homocysteine + Ammonia + Pyruvate (R01286, EC 4.4.1.13). Catalysed by cysteine-S-conjugate beta-lyase: RM25_0112.
(9) L-Homocysteine => L-Methionine. 5-Methyltetrahydrofolate + L-Homocysteine <=> Tetrahydrofolate + L-Methionine (R00946, EC 2.1.1.13). Catalysed by 5-methyltetrahydrofolate--homocysteine methyltransferase: RM25_1057.

Histidine biosynthesis, PRPP => histidine (module M00026, complete in this genome):
(1) 5-Phospho-alpha-D-ribose 1-diphosphate => 1-(5-Phospho-D-ribosyl)-ATP. 1-(5-Phospho-D-ribosyl)-ATP + Diphosphate <=> ATP + 5-Phospho-alpha-D-ribose 1-diphosphate (R01071, EC 2.4.2.17). Catalysed by ATP phosphoribosyltransferase: RM25_1331.
(2) 1-(5-Phospho-D-ribosyl)-ATP => Phosphoribosyl-AMP. 1-(5-Phospho-D-ribosyl)-ATP + H2O <=> Phosphoribosyl-AMP + Diphosphate (R04035, EC 3.6.1.31). Catalysed by phosphoribosyl-ATP pyrophosphohydrolase: RM25_1332.
(3) Phosphoribosyl-AMP => 5-(5-Phospho-D-ribosylaminoformimino)-1-(5-phosphoribosyl)-imidazole-4-carboxamide. Phosphoribosyl-AMP + H2O <=> 5-(5-Phospho-D-ribosylaminoformimino)-1-(5-phosphoribosyl)-imidazole-4-carboxamide (R04037, EC 3.5.4.19). Catalysed by phosphoribosyl-AMP cyclohydrolase: RM25_0999.
(4) 5-(5-Phospho-D-ribosylaminoformimino)-1-(5-phosphoribosyl)-imidazole-4-carboxamide <=> N-(5'-Phospho-D-1'-ribulosylformimino)-5-amino-1-(5''-phospho-D-ribosyl)-4-imidazolecarboxamide (R04640, EC 5.3.1.16). Catalysed by phosphoribosyl isomerase A: RM25_1017.
(5) N-(5'-Phospho-D-1'-ribulosylformimino)-5-amino-1-(5''-phospho-D-ribosyl)-4-imidazolecarboxamide => D-erythro-1-(Imidazol-4-yl)glycerol 3-phosphate. N-(5'-Phospho-D-1'-ribulosylformimino)-5-amino-1-(5''-phospho-D-ribosyl)-4-imidazolecarboxamide + L-Glutamine <=> D-erythro-1-(Imidazol-4-yl)glycerol 3-phosphate + 1-(5'-Phosphoribosyl)-5-amino-4-imidazolecarboxamide + L-Glutamate (R04558, EC 4.3.2.10). Catalysed by imidazole glycerol-phosphate synthase subunit HisF: RM25_1281; imidazole glycerol-phosphate synthase subunit HisH: RM25_1016.
(6) D-erythro-1-(Imidazol-4-yl)glycerol 3-phosphate => 3-(Imidazol-4-yl)-2-oxopropyl phosphate. D-erythro-1-(Imidazol-4-yl)glycerol 3-phosphate <=> 3-(Imidazol-4-yl)-2-oxopropyl phosphate + H2O (R03457, EC 4.2.1.19). Catalysed by imidazoleglycerol-phosphate dehydratase: RM25_1015.
(7) 3-(Imidazol-4-yl)-2-oxopropyl phosphate => L-Histidinol phosphate. L-Histidinol phosphate + 2-Oxoglutarate <=> 3-(Imidazol-4-yl)-2-oxopropyl phosphate + L-Glutamate (R03243, EC 2.6.1.9). Catalysed by histidinol-phosphate aminotransferase: RM25_1014.
(8) L-Histidinol phosphate => L-Histidinol. L-Histidinol phosphate + H2O <=> L-Histidinol + Orthophosphate (R03013, EC 3.1.3.15). Catalysed by histidinol-phosphatase: RM25_1158.
(9) L-Histidinol => L-Histidinal. L-Histidinol + NAD+ <=> L-Histidinal + NADH + H+ (R03012, EC 1.1.1.23). Catalysed by histidinol dehydrogenase: RM25_1013.
(10) L-Histidinal => L-Histidine. L-Histidinal + H2O + NAD+ <=> L-Histidine + NADH + H+ (R01163, EC 1.1.1.23). Catalysed by histidinol dehydrogenase: RM25_1013.

Glycolysis, core module involving three-carbon compounds (module M00002, complete in this genome):
(1) Glycerone phosphate <=> D-Glyceraldehyde 3-phosphate. D-Glyceraldehyde 3-phosphate <=> Glycerone phosphate (R01015, EC 5.3.1.1). Catalysed by triosephosphate isomerase (TIM): RM25_1431.
(2) D-Glyceraldehyde 3-phosphate <=> 3-Phospho-D-glyceroyl phosphate. D-Glyceraldehyde 3-phosphate + Orthophosphate + NAD+ <=> 3-Phospho-D-glyceroyl phosphate + NADH + H+ (R01061, EC 1.2.1.12). Catalysed by glyceraldehyde 3-phosphate dehydrogenase (phosphorylating): RM25_1433.
(3) 3-Phospho-D-glyceroyl phosphate <=> 3-Phospho-D-glycerate. ATP + 3-Phospho-D-glycerate <=> ADP + 3-Phospho-D-glyceroyl phosphate (R01512, EC 2.7.2.3). Catalysed by phosphoglycerate kinase: RM25_1432.
(4) 3-Phospho-D-glycerate <=> 2-Phospho-D-glycerate. 2-Phospho-D-glycerate <=> 3-Phospho-D-glycerate (R01518, EC 5.4.2.11). Catalysed by 2,3-bisphosphoglycerate-dependent phosphoglycerate mutase: RM25_1789, RM25_2342.
(5) 2-Phospho-D-glycerate <=> Phosphoenolpyruvate. 2-Phospho-D-glycerate <=> Phosphoenolpyruvate + H2O (R00658, EC 4.2.1.11). Catalysed by enolase 1/2/3: RM25_1639, RM25_1648.
(6) Phosphoenolpyruvate => Pyruvate. ATP + Pyruvate <=> ADP + Phosphoenolpyruvate (R00200, EC 2.7.1.40). Catalysed by pyruvate kinase: RM25_1458.

Ornithine biosynthesis, glutamate => ornithine (module M00028, complete in this genome):
(1) L-Glutamate => N-Acetyl-L-glutamate. Acetyl-CoA + L-Glutamate <=> CoA + N-Acetyl-L-glutamate (R00259, EC 2.3.1.1). Catalysed by glutamate N-acetyltransferase / amino-acid N-acetyltransferase: RM25_1320.
(2) N-Acetyl-L-glutamate => N-Acetyl-L-glutamate 5-phosphate. ATP + N-Acetyl-L-glutamate <=> ADP + N-Acetyl-L-glutamate 5-phosphate (R02649, EC 2.7.2.8). Catalysed by acetylglutamate kinase: RM25_1319.
(3) N-Acetyl-L-glutamate 5-phosphate => N-Acetyl-L-glutamate 5-semialdehyde. N-Acetyl-L-glutamate 5-semialdehyde + Orthophosphate + NADP+ <=> N-Acetyl-L-glutamate 5-phosphate + NADPH + H+ (R03443, EC 1.2.1.38). Catalysed by N-acetyl-gamma-glutamyl-phosphate reductase: RM25_1321.
(4) N-Acetyl-L-glutamate 5-semialdehyde => N-Acetylornithine. N-Acetylornithine + 2-Oxoglutarate <=> N-Acetyl-L-glutamate 5-semialdehyde + L-Glutamate (R02283, EC 2.6.1.11). Catalysed by acetylornithine/N-succinyldiaminopimelate aminotransferase: RM25_1318.
(5) N-Acetylornithine => L-Ornithine. N-Acetylornithine + L-Glutamate <=> L-Ornithine + N-Acetyl-L-glutamate (R02282, EC 2.3.1.35). Catalysed by glutamate N-acetyltransferase / amino-acid N-acetyltransferase: RM25_1320.

Pentose phosphate pathway, non-oxidative phase, fructose-6P => ribose-5P (module M00007, complete in this genome):
(1) D-Fructose 6-phosphate + D-Glyceraldehyde 3-phosphate <=> D-Erythrose 4-phosphate + D-Xylulose 5-phosphate (R01067, EC 2.2.1.1). Catalysed by transketolase: RM25_2117.
(2) D-Erythrose 4-phosphate + D-Fructose 6-phosphate <=> Sedoheptulose 7-phosphate + D-Glyceraldehyde 3-phosphate. Sedoheptulose 7-phosphate + D-Glyceraldehyde 3-phosphate <=> D-Erythrose 4-phosphate + D-Fructose 6-phosphate (R08575, EC 2.2.1.2). Catalysed by transaldolase: RM25_0460, RM25_1812.
(3) Sedoheptulose 7-phosphate + D-Glyceraldehyde 3-phosphate <=> D-Ribose 5-phosphate + D-Xylulose 5-phosphate (R01641, EC 2.2.1.1). Catalysed by transketolase: RM25_2117.
(4) D-Xylulose 5-phosphate <=> D-Ribulose 5-phosphate. D-Ribulose 5-phosphate <=> D-Xylulose 5-phosphate (R01529, EC 5.1.3.1). Catalysed by ribulose-phosphate 3-epimerase: RM25_1054.
(5) D-Ribulose 5-phosphate <=> D-Ribose 5-phosphate. D-Ribose 5-phosphate <=> D-Ribulose 5-phosphate (R01056, EC 5.3.1.6). Catalysed by ribose 5-phosphate isomerase B: RM25_0113, RM25_2036, RM25_2123.

Serine biosynthesis, glycerate-3P => serine (module M00020, complete in this genome):
(1) 3-Phospho-D-glycerate <=> 3-Phosphonooxypyruvate. 3-Phospho-D-glycerate + NAD+ <=> 3-Phosphonooxypyruvate + NADH + H+ (R01513, EC 1.1.1.95). Catalysed by D-3-phosphoglycerate dehydrogenase / 2-oxoglutarate reductase: RM25_1165, RM25_2072.
(2) 3-Phosphonooxypyruvate <=> O-Phospho-L-serine. O-Phospho-L-serine + 2-Oxoglutarate <=> 3-Phosphonooxypyruvate + L-Glutamate (R04173, EC 2.6.1.52). Catalysed by phosphoserine aminotransferase: RM25_1735.
(3) O-Phospho-L-serine => L-Serine. O-Phospho-L-serine + H2O <=> L-Serine + Orthophosphate (R00582, EC 3.1.3.3). Catalysed by phosphoserine / homoserine phosphotransferase: RM25_1143.

Phenylalanine biosynthesis, chorismate => phenylpyruvate => phenylalanine (module M00024, complete in this genome):
(1) Chorismate <=> Prephenate (R01715, EC 5.4.99.5). Catalysed by chorismate mutase: RM25_0610.
(2) Prephenate => Phenylpyruvate. Prephenate <=> Phenylpyruvate + H2O + CO2 (R01373, EC 4.2.1.51). Catalysed by prephenate dehydratase: RM25_0142.
(3) Phenylpyruvate => L-Phenylalanine. L-Phenylalanine + 2-Oxoglutarate <=> Phenylpyruvate + L-Glutamate (R00694, EC 2.6.1.57, 2.6.1.9). Catalysed by histidinol-phosphate aminotransferase: RM25_1014; aromatic-amino-acid transaminase: RM25_1226.

Tyrosine biosynthesis, chorismate => HPP => tyrosine (module M00025, complete in this genome):
(1) Chorismate => Prephenate. Reaction R01715 (RM25_0610), as in step 1 of module M00024.
(2) Prephenate => 3-(4-Hydroxyphenyl)pyruvate. Prephenate + NAD+ <=> 3-(4-Hydroxyphenyl)pyruvate + CO2 + NADH + H+ (R01728, EC 1.3.1.12). Catalysed by prephenate dehydrogenase: RM25_1063.
(3) 3-(4-Hydroxyphenyl)pyruvate => L-Tyrosine. L-Tyrosine + 2-Oxoglutarate <=> 3-(4-Hydroxyphenyl)pyruvate + L-Glutamate (R00734, EC 2.6.1.57, 2.6.1.9). Catalysed by histidinol-phosphate aminotransferase: RM25_1014; aromatic-amino-acid transaminase: RM25_1226.

Citrate cycle, first carbon oxidation, oxaloacetate => 2-oxoglutarate (module M00010, complete in this genome):
(1) Oxaloacetate + Acetyl-CoA => Citrate. Citrate + CoA <=> Acetyl-CoA + H2O + Oxaloacetate (R00351, EC 2.3.3.1). Catalysed by citrate synthase: RM25_0125, RM25_2325.
(2) Citrate => Isocitrate. Citrate <=> cis-Aconitate + H2O (R01325, EC 4.2.1.3). Catalysed by aconitate hydratase: RM25_0933. Then: Isocitrate <=> cis-Aconitate + H2O (R01900, EC 4.2.1.3). Catalysed by aconitate hydratase: RM25_0933. Alternatively: Citrate <=> Isocitrate (R01324, EC 4.2.1.3). Catalysed by aconitate hydratase: RM25_0933.
(3) Isocitrate => 2-Oxoglutarate. Isocitrate + NADP+ <=> Oxalosuccinate + NADPH + H+ (R01899, EC 1.1.1.42). Catalysed by isocitrate dehydrogenase: RM25_0649. Then: Oxalosuccinate <=> 2-Oxoglutarate + CO2 (R00268, EC 1.1.1.42). Catalysed by isocitrate dehydrogenase: RM25_0649. Alternatively: Isocitrate + NADP+ <=> 2-Oxoglutarate + CO2 + NADPH + H+ (R00267, EC 1.1.1.42). Catalysed by isocitrate dehydrogenase: RM25_0649.

Proline biosynthesis, glutamate => proline (module M00015, complete in this genome):
(1) L-Glutamate => L-Glutamyl 5-phosphate. ATP + L-Glutamate <=> ADP + L-Glutamyl 5-phosphate (R00239, EC 2.7.2.11). Catalysed by glutamate 5-kinase: RM25_0808.
(2) L-Glutamyl 5-phosphate => L-Glutamate 5-semialdehyde. L-Glutamate 5-semialdehyde + Orthophosphate + NADP+ <=> L-Glutamyl 5-phosphate + NADPH + H+ (R03313, EC 1.2.1.41). Catalysed by glutamate-5-semialdehyde dehydrogenase: RM25_0810.
(3) L-Glutamate 5-semialdehyde => (S)-1-Pyrroline-5-carboxylate. L-Glutamate 5-semialdehyde <=> (S)-1-Pyrroline-5-carboxylate + H2O (R03314). Non-enzymatic.
(4) (S)-1-Pyrroline-5-carboxylate => L-Proline. L-Proline + NADP+ <=> (S)-1-Pyrroline-5-carboxylate + NADPH + H+ (R01251, EC 1.5.1.2). Catalysed by pyrroline-5-carboxylate reductase: RM25_1915.

Arginine biosynthesis, ornithine => arginine (module M00844, complete in this genome):
(1) Carbamoyl phosphate + L-Ornithine => L-Citrulline. Carbamoyl phosphate + L-Ornithine <=> Orthophosphate + L-Citrulline (R01398, EC 2.1.3.3). Catalysed by ornithine carbamoyltransferase: RM25_2187.
(2) L-Citrulline + L-Aspartate => N-(L-Arginino)succinate. ATP + L-Citrulline + L-Aspartate <=> AMP + Diphosphate + N-(L-Arginino)succinate (R01954, EC 6.3.4.5). Catalysed by argininosuccinate synthase: RM25_0154.
(3) N-(L-Arginino)succinate => L-Arginine + Fumarate. N-(L-Arginino)succinate <=> Fumarate + L-Arginine (R01086, EC 4.3.2.1). Catalysed by argininosuccinate lyase: RM25_1316.

Cysteine biosynthesis, serine => cysteine (module M00021, complete in this genome):
(1) L-Serine => O-Acetyl-L-serine. L-Serine + Acetyl-CoA <=> O-Acetyl-L-serine + CoA (R00586, EC 2.3.1.30). Catalysed by serine O-acetyltransferase: RM25_0615.
(2) O-Acetyl-L-serine + Hydrogen sulfide => L-Cysteine. O-Acetyl-L-serine + Hydrogen sulfide <=> L-Cysteine + Acetate (R00897, EC 2.5.1.47). Catalysed by cysteine synthase: RM25_0616, RM25_0929, RM25_1561.

Shikimate pathway, phosphoenolpyruvate + erythrose-4P => chorismate (module M00022, partly present):
(1) Phosphoenolpyruvate + D-Erythrose 4-phosphate => 2-Dehydro-3-deoxy-D-arabino-heptonate 7-phosphate. Phosphoenolpyruvate + D-Erythrose 4-phosphate + H2O <=> 2-Dehydro-3-deoxy-D-arabino-heptonate 7-phosphate + Orthophosphate (R01826, EC 2.5.1.54). Catalysed by 3-deoxy-7-phosphoheptulonate synthase: RM25_1489.
(2) 2-Dehydro-3-deoxy-D-arabino-heptonate 7-phosphate => 3-Dehydroquinate. 2-Dehydro-3-deoxy-D-arabino-heptonate 7-phosphate <=> 3-Dehydroquinate + Orthophosphate (R03083, EC 4.2.3.4). Catalysed by shikimate kinase / 3-dehydroquinate synthase: RM25_1040.
(3) 3-Dehydroquinate => 3-Dehydroshikimate. 3-Dehydroquinate <=> 3-Dehydroshikimate + H2O (R03084, EC 4.2.1.10). Catalysed by 3-dehydroquinate dehydratase I: RM25_1928.
(4) 3-Dehydroshikimate => Shikimate. Reaction R02413. No gene is listed for this step.
(5) Shikimate => Shikimate 3-phosphate. ATP + Shikimate <=> ADP + Shikimate 3-phosphate (R02412, EC 2.7.1.71). Catalysed by shikimate kinase / 3-dehydroquinate synthase: RM25_1040.
(6) Shikimate 3-phosphate => 5-O-(1-Carboxyvinyl)-3-phosphoshikimate. Phosphoenolpyruvate + Shikimate 3-phosphate <=> Orthophosphate + 5-O-(1-Carboxyvinyl)-3-phosphoshikimate (R03460, EC 2.5.1.19). Catalysed by 3-phosphoshikimate 1-carboxyvinyltransferase: RM25_1156.
(7) 5-O-(1-Carboxyvinyl)-3-phosphoshikimate => Chorismate. 5-O-(1-Carboxyvinyl)-3-phosphoshikimate <=> Chorismate + Orthophosphate (R01714, EC 4.2.3.5). Catalysed by chorismate synthase: RM25_1039.

Tryptophan biosynthesis, chorismate => tryptophan (module M00023, partly present):
(1) Chorismate => Anthranilate. Chorismate + Ammonia <=> Anthranilate + Pyruvate + H2O (R00985, EC 4.1.3.27). Catalysed by anthranilate synthase component I: RM25_1000. Alternatively: Chorismate + L-Glutamine <=> Anthranilate + Pyruvate + L-Glutamate (R00986, EC 4.1.3.27). Catalysed by anthranilate synthase component I: RM25_1000.
(2) Anthranilate => N-(5-Phospho-D-ribosyl)anthranilate. N-(5-Phospho-D-ribosyl)anthranilate + Diphosphate <=> Anthranilate + 5-Phospho-alpha-D-ribose 1-diphosphate (R01073, EC 2.4.2.18). Catalysed by anthranilate phosphoribosyltransferase: RM25_1500.
(3) N-(5-Phospho-D-ribosyl)anthranilate <=> 1-(2-Carboxyphenylamino)-1-deoxy-D-ribulose 5-phosphate (R03509, EC 5.3.1.24). Catalysed by phosphoribosyl isomerase A: RM25_1017.
(4) 1-(2-Carboxyphenylamino)-1-deoxy-D-ribulose 5-phosphate => Indoleglycerol phosphate. 1-(2-Carboxyphenylamino)-1-deoxy-D-ribulose 5-phosphate <=> Indoleglycerol phosphate + CO2 + H2O (R03508, EC 4.1.1.48). Catalysed by indole-3-glycerol phosphate synthase: RM25_1001.
(5) Indoleglycerol phosphate => L-Tryptophan. L-Serine + Indoleglycerol phosphate <=> L-Tryptophan + D-Glyceraldehyde 3-phosphate + H2O (R02722, EC 4.2.1.20). Catalysed by tryptophan synthase alpha chain: RM25_1003; tryptophan synthase beta chain: RM25_1002; tryptophan synthase beta chain: RM25_1342.

Isoleucine biosynthesis, pyruvate => 2-oxobutanoate (module M00535, partly present):
(1) Pyruvate => (R)-2-Methylmalate. Reaction R07399. No gene is listed for this step.
(2) (R)-2-Methylmalate => 2-Methylmaleate. (R)-2-Methylmalate <=> 2-Methylmaleate + H2O (R03896, EC 4.2.1.35). Catalysed by 3-isopropylmalate/(R)-2-methylmalate dehydratase large subunit: RM25_0867; 3-isopropylmalate/(R)-2-methylmalate dehydratase small subunit: RM25_0868.
(3) 2-Methylmaleate => D-erythro-3-Methylmalate. 2-Methylmaleate + H2O <=> D-erythro-3-Methylmalate (R03898, EC 4.2.1.35). Catalysed by 3-isopropylmalate/(R)-2-methylmalate dehydratase large subunit: RM25_0867; 3-isopropylmalate/(R)-2-methylmalate dehydratase small subunit: RM25_0868.
(4) D-erythro-3-Methylmalate => 2-Oxobutanoate. 2-Oxobutanoate + CO2 + NADH + H+ <=> D-erythro-3-Methylmalate + NAD+ (R00994, EC 1.1.1.85). Catalysed by 3-isopropylmalate dehydrogenase: RM25_0859.

Formaldehyde assimilation, ribulose monophosphate pathway (module M00345, partly present):
(1) D-Ribulose 5-phosphate + Formaldehyde <=> D-arabino-Hex-3-ulose 6-phosphate. Reaction R05338. No gene is listed for this step.
(2) D-arabino-Hex-3-ulose 6-phosphate <=> D-Fructose 6-phosphate. Reaction R05339. No gene is listed for this step.
(3) D-Fructose 6-phosphate <=> D-Fructose 1,6-bisphosphate. ATP + D-Fructose 6-phosphate <=> ADP + D-Fructose 1,6-bisphosphate (R00756, EC 2.7.1.11). Catalysed by ATP-dependent phosphofructokinase / diphosphate-dependent phosphofructokinase: RM25_0790.
(4) D-Fructose 1,6-bisphosphate <=> D-Glyceraldehyde 3-phosphate. D-Fructose 1,6-bisphosphate <=> Glycerone phosphate + D-Glyceraldehyde 3-phosphate (R01068, EC 4.1.2.13). Catalysed by fructose-bisphosphate aldolase, class I: RM25_2323; fructose-bisphosphate aldolase, class II: RM25_1824.

Further reactions:
L-Threonine => 2-Oxobutanoate. L-Threonine <=> 2-Oxobutanoate + Ammonia (R00996, EC 4.3.1.19). Catalysed by threonine dehydratase: RM25_0352.
L-Methionine => S-Adenosyl-L-methionine. Orthophosphate + Diphosphate + S-Adenosyl-L-methionine <=> ATP + L-Methionine + H2O (R00177, EC 2.5.1.6). Catalysed by S-adenosylmethionine synthetase: RM25_1050.
S-Ribosyl-L-homocysteine => L-Homocysteine. S-Ribosyl-L-homocysteine <=> (S)-4,5-Dihydroxypentane-2,3-dione + L-Homocysteine (R01291, EC 4.4.1.21). Catalysed by S-ribosylhomocysteine lyase: RM25_1073.
O-Phospho-L-homoserine => L-Threonine. O-Phospho-L-homoserine + H2O <=> L-Threonine + Orthophosphate (R01466, EC 4.2.3.1). Catalysed by threonine synthase: RM25_0789.
Prephenate => L-Arogenate. Oxaloacetate + L-Arogenate <=> L-Aspartate + Prephenate (R01731, EC 2.6.1.57). Catalysed by aromatic-amino-acid transaminase: RM25_1226.
L-Arogenate => L-Phenylalanine. L-Arogenate <=> L-Phenylalanine + H2O + CO2 (R00691, EC 4.2.1.51). Catalysed by prephenate dehydratase: RM25_0142.
D-Ribose 5-phosphate => 5-Phospho-alpha-D-ribose 1-diphosphate. ATP + D-Ribose 5-phosphate <=> AMP + 5-Phospho-alpha-D-ribose 1-diphosphate (R01049, EC 2.7.6.1). Catalysed by ribose-phosphate pyrophosphokinase: RM25_1656, RM25_2105.
3-Methyl-2-oxobutanoic acid => alpha-Isopropylmalate. alpha-Isopropylmalate + CoA <=> Acetyl-CoA + 3-Methyl-2-oxobutanoic acid + H2O (R01213, EC 2.3.3.13). Catalysed by 2-isopropylmalate synthase: RM25_0849, RM25_0861.
alpha-Isopropylmalate => (2R,3S)-3-Isopropylmalate. (2R,3S)-3-Isopropylmalate <=> alpha-Isopropylmalate (R10170, EC 4.2.1.33). Catalysed by 3-isopropylmalate/(R)-2-methylmalate dehydratase large subunit: RM25_0867; 3-isopropylmalate/(R)-2-methylmalate dehydratase small subunit: RM25_0868.
(2R,3S)-3-Isopropylmalate => 4-Methyl-2-oxopentanoate. (2R,3S)-3-Isopropylmalate + NAD+ <=> 4-Methyl-2-oxopentanoate + CO2 + NADH + H+ (R10052, EC 1.1.1.85). Catalysed by 3-isopropylmalate dehydrogenase: RM25_0859.
L-Aspartate => L-Asparagine. ATP + L-Aspartate + L-Glutamine + H2O <=> AMP + Diphosphate + L-Asparagine + L-Glutamate (R00578, EC 6.3.5.4). Catalysed by asparagine synthase (glutamine-hydrolysing): RM25_1806.
L-Glutamate => L-Glutamine. ATP + L-Glutamate + Ammonia <=> ADP + Orthophosphate + L-Glutamine (R00253, EC 6.3.1.2). Catalysed by glutamine synthetase: RM25_1513, RM25_1519.
L-Glutamine => L-Glutamate. 2 L-Glutamate + NADP+ <=> L-Glutamine + 2-Oxoglutarate + NADPH + H+ (R00114, EC 1.4.1.13). Catalysed by glutamate synthase (NADPH) large chain: RM25_1005; glutamate synthase (NADPH) small chain: RM25_1006.
Glycine <=> L-Serine. 5,10-Methylenetetrahydrofolate + Glycine + H2O <=> Tetrahydrofolate + L-Serine (R00945, EC 2.1.2.1). Catalysed by glycine hydroxymethyltransferase: RM25_1781.
L-Serine => Pyruvate. L-Serine <=> Pyruvate + Ammonia (R00220, EC 4.3.1.17, 4.3.1.19). Catalysed by L-serine dehydratase: RM25_1766; threonine dehydratase: RM25_0352.
2-Oxoglutarate <=> L-Glutamate. L-Alanine + 2-Oxoglutarate <=> Pyruvate + L-Glutamate (R00258, EC 2.6.1.2). Catalysed by alanine-synthesizing transaminase: RM25_1322.
(S)-1-Pyrroline-5-carboxylate => L-Proline. L-Proline + NAD+ <=> (S)-1-Pyrroline-5-carboxylate + NADH + H+ (R01248, EC 1.5.1.2). Catalysed by pyrroline-5-carboxylate reductase: RM25_1915.
O-Phospho-L-serine => L-Cysteine. O-Phospho-L-serine + Hydrogen sulfide <=> L-Cysteine + Orthophosphate (R07274, EC 2.5.1.47). Catalysed by cysteine synthase: RM25_0616, RM25_0929, RM25_1561.
L-Histidinol => L-Histidine. L-Histidinol + 2 NAD+ + H2O <=> L-Histidine + 2 NADH + 2 H+ (R01158, EC 1.1.1.23). Catalysed by histidinol dehydrogenase: RM25_1013.
L-Leucine <=> 4-Methyl-2-oxopentanoate. L-Leucine + 2-Oxoglutarate <=> 4-Methyl-2-oxopentanoate + L-Glutamate (R01090, EC 2.6.1.42). Catalysed by branched-chain amino acid aminotransferase: RM25_0860.

Modules complete in this genome:
Valine/isoleucine biosynthesis, pyruvate => valine / 2-oxobutanoate => isoleucine (M00019)
Serine biosynthesis, glycerate-3P => serine (M00020)
Cysteine biosynthesis, serine => cysteine (M00021)
Phenylalanine biosynthesis, chorismate => phenylpyruvate => phenylalanine (M00024)
Tyrosine biosynthesis, chorismate => HPP => tyrosine (M00025)
Histidine biosynthesis, PRPP => histidine (M00026)
Ornithine biosynthesis, glutamate => ornithine (M00028)
Citrate cycle, first carbon oxidation, oxaloacetate => 2-oxoglutarate (M00010)
Glycolysis, core module involving three-carbon compounds (M00002)
PRPP biosynthesis, ribose-5P => PRPP (M00005)
Pentose phosphate pathway, non-oxidative phase, fructose-6P => ribose-5P (M00007)
Proline biosynthesis, glutamate => proline (M00015)
Lysine biosynthesis, succinyl-DAP pathway, aspartate => lysine (M00016)
Methionine biosynthesis, aspartate => homoserine => methionine (M00017)
Threonine biosynthesis, aspartate => homoserine => threonine (M00018)
Isoleucine biosynthesis, threonine => 2-oxobutanoate => isoleucine (M00570)
Leucine biosynthesis, 2-oxoisovalerate => 2-oxoisocaproate (M00432)
Arginine biosynthesis, ornithine => arginine (M00844)
